One subsystem of Model Exported from COBRA Toolbox (hongzhonglu/yeast_GEM_multi_omics_analysis), a genome-scale metabolic model of Saccharomyces cerevisiae S288C: 25 reactions and 15 genes.

- H+ + S-adenosyl-L-methionine → carbon dioxide + S-adenosylmethioninamine in the cytoplasm. adenosylmethionine decarboxylase, encoded by SPE2 [YOL052C].
- S-adenosylmethioninamine + spermidine → 5'-S-methyl-5'-thioadenosine + H+ + spermine in the cytoplasm. spermine synthase, encoded by SPE4 [YLR146C].
- H2O + oxygen + spermine → 3-aminopropanal + hydrogen peroxide + spermidine in the cytoplasm. poylamine oxidase, encoded by FMS1 [YMR020W].
- acetyl-CoA + spermidine → coenzyme A + H+ + N(1)-acetylspermidine in the cytoplasm. spermidine acetyltransferase, no gene assigned.
- acetyl-CoA + spermine → coenzyme A + H+ + N(1)-acetylspermine in the cytoplasm. diamine transaminase, encoded by PAA1 [YDR071C].
- 4-guanidinobutanamide + H2O → 4-guanidinobutanoic acid + ammonium in the cytoplasm. amidase, encoded by AMD2 [YDR242W] or HER2 [YMR293C].
- 4-aminobutanal + H2O + NAD → gamma-aminobutyrate + 2 H+ + NADH in the cytoplasm. Aminobutyraldehyde dehydrogenase, encoded by ALD4 [YOR374W].
- 1-pyrroline-3-hydroxy-5-carboxylic acid + 2 H2O + NAD ⇌ erythro-4-hydroxy-L-glutamic acid + H+ + NADH in the cytoplasm. L-1-pyrroline-3-hydroxy-5-carboxylate dehydrogenase, encoded by PUT2 [YHR037W].
- H2O + L-4-hydroxyglutamic semialdehyde + NAD ⇌ erythro-4-hydroxy-L-glutamic acid + 2 H+ + NADH in the cytoplasm. L-4-hydroxyglutamate semialdehyde dehydrogenase, encoded by PUT2 [YHR037W].
- 2-oxoglutarate + erythro-4-hydroxy-L-glutamic acid → 4-hydroxy-2-oxoglutarate + L-glutamate in the cytoplasm. L-erythro-4-hydroxyglutamate:2-oxoglutarate aminotransferase, encoded by AAT2 [YLR027C].
- ATP + L-glutamate → ADP + L-gamma-glutamyl phosphate in the cytoplasm. glutamate 5-kinase, encoded by PRO1 [YDR300C].
- H+ + L-gamma-glutamyl phosphate + NADPH → L-glutamic 5-semialdehyde + NADP(+) + phosphate in the cytoplasm. glutamate-5-semialdehyde dehydrogenase, encoded by PRO2 [YOR323C].
- L-glutamic 5-semialdehyde ⇌ 1-pyrroline-5-carboxylate + H+ + H2O in the cytoplasm. L-glutamate 5-semialdehyde dehydratase, no gene assigned.
- 1-pyrroline-5-carboxylate + 2 H+ + NADPH → L-proline + NADP(+) in the cytoplasm. pyrroline-5-carboxylate reductase, encoded by PRO3 [YER023W].
- 4-aminobutanal + H2O + NADP(+) ⇌ gamma-aminobutyrate + 2 H+ + NADPH in the cytoplasm. 4-Aminobutyraldehyde:NAD+ oxidoreductase, encoded by HFD1 [YMR110C]. added after new annotation (PR #142)
- 2-oxoglutarate + erythro-4-hydroxy-L-glutamic acid → 4-hydroxy-2-oxoglutarate + L-glutamate in the cytoplasm. L-erythro-4-hydroxyglutamate:2-oxoglutarate aminotransferase, encoded by AAT2 [YLR027C].
- H+ + ornithine → carbon dioxide + putrescine in the cytoplasm. ornithine decarboxylase, encoded by SPE1 [YKL184W].
- 2-oxoglutarate + ornithine → L-glutamate + L-glutamic 5-semialdehyde in the cytoplasm. ornithine transaminase, encoded by CAR2 [YLR438W].
- 1-pyrroline-3-hydroxy-5-carboxylic acid + H+ + H2O → L-4-hydroxyglutamic semialdehyde in the cytoplasm. L-1-pyrroline-3-hydroxy-5-carboxylate spontaneous conversion to L-4-hydroxyglutamate semialdehyde, no gene assigned.
- 4-aminobutanal + H2O + NAD → gamma-aminobutyrate + 2 H+ + NADH in the cytoplasm. 4-aminobutanal:NAD+ 1-oxidoreductase; 4-aminobutyraldehyde:NAD+ oxidoreductase, encoded by HFD1 [YMR110C]. added after new annotation (PR #142)
- H2O + NAD + N4-Acetylaminobutanal ⇌ 2 H+ + NADH + 4-Acetamidobutanoate in the cytoplasm. N4-Acetylaminobutanal:NAD+ oxidoreductase, encoded by HFD1 [YMR110C]. added after new annotation (PR #142)
- N-phosphocreatine → phosphate + creatinine in the cytoplasm. R07420, no gene assigned.
- ADP + H+ + N(omega)-phospho-L-arginine ⇌ ATP + L-arginine in the cytoplasm. ATP:L-arginine Nomega-phosphotransferase, no gene assigned.
- 1-pyrroline-3-hydroxy-5-carboxylic acid + 2 H+ + NADPH → NADP(+) + trans-4-hydroxy-L-proline in the cytoplasm. L-hydroxyproline reductase (NADP), encoded by PRO3 [YER023W].
- NAD + trans-4-hydroxy-L-proline ⇌ 1-pyrroline-3-hydroxy-5-carboxylic acid + 2 H+ + NADH in the cytoplasm. trans-4-hydroxy-L-proline dehydrogenase, encoded by PRO3 [YER023W]. New rxns from databases curation (PR #304)

Genes: SPE2, AMD2, HER2, ALD4, PRO1, PRO2, PUT2, AAT2, PRO3, SPE1, CAR2, FMS1, SPE4, PAA1, HFD1

Subsystem: Arginine and proline metabolism